Path2Models BMID000000142557: Starch and sucrose metabolism
Organism: Chlamydia psittaci WC
8 reactions and 7 genes.
The model assigns no subsystems; reactions are grouped by the KEGG pathway of their KEGG reaction, so a group may be only a fragment of its pathway. Arrows are two-way because the pipeline did not curate directions.

1. alpha-D-Glucose 6-phosphate ketol-isomerase, EC 5.3.1.9
   beta-D-fructofuranose 6-phosphate(2-) <-> alpha-D-glucose 6-phosphate(2-)  (intracellular)
   Genes: B603_0791

2. ATP:alpha-D-glucose-1-phosphate adenylyltransferase, EC 2.7.7.27
   H(+) + ATP + alpha-D-glucose 1-phosphate(2-) <-> diphosphate(3-) + ADP-D-glucose  (intracellular)
   Genes: B603_0151

3. ADP-glucose:1,4-alpha-D-glucan 4-alpha-D-glucosyltransferase, EC 2.4.1.21
   linear maltodextrin + ADP <-> ADP-D-glucose + linear maltodextrin  (intracellular)
   Genes: B603_0881

4. 1,4-alpha-D-Glucan:1,4-alpha-D-glucan 6-alpha-D-(1,4-alpha-D-glucano)-transferase, EC 2.4.1.18
   linear maltodextrin <-> starch  (intracellular)
   Genes: B603_0298

5. 1,4-alpha-D-Glucan:orthophosphate alpha-D-glucosyltransferase, EC 2.4.1.1
   linear maltodextrin + alpha-D-glucose 1-phosphate(2-) <-> starch + phosphate  (intracellular)
   Genes: B603_0526

6. R09995
   alpha,alpha-trehalose <-> starch  (intracellular)
   Genes: B603_0450

7. 1,4-alpha-D-Glucan:1,4-alpha-D-glucan 4-alpha-D-glycosyltransferase, EC 2.4.1.25
   maltose <-> D-glucopyranose + linear maltodextrin  (intracellular)
   Genes: B603_0506

8. maltose glucohydrolase, EC 3.2.1.20
   maltose + H2O <-> 2 alpha-D-glucose  (intracellular)
   Genes: B603_0506